One subsystem of TBepi2057_SEED_model (joshamilton/Hamilton_acI_2017), a genome-scale metabolic model of an organism or community that the file does not name: 11 reactions and 6 genes.
The model file names no subsystems; reactions are grouped by the subsystem or pathway that their identifiers have in BiGG, VMH, KEGG or MetaCyc, so a group may be only a fragment of its pathway.

1. GTP 7,8-8,9-dihydrolase, EC 3.5.4.16
   H2O + GTP → Formamidopyrimidine nucleoside triphosphate  (cytosol_0)
   Genes: TBepi2057_CDS_1633

2. Formamidopyrimidine nucleoside triphosphate 7,8-8,9-dihydrolase, EC 3.5.4.16
   H2O + Formamidopyrimidine nucleoside triphosphate ⇌ H+ + 2,5-Diaminopyrimidine nucleoside triphosphate + Formate  (cytosol_0)
   Genes: TBepi2057_CDS_1633

3. GTP 7,8-8,9-dihydrolase, EC 6.-.-.-
   2,5-Diaminopyrimidine nucleoside triphosphate ⇌ 2,5-Diamino-6-(5'-triphosphoryl-3',4'-trihydroxy-2'-oxopentyl)- amino-4-oxopyrimidine  (cytosol_0)
   Genes: TBepi2057_CDS_1633

4. 2-Amino-4-hydroxy-6-(erythro-1,2,3-trihydroxypropyl), EC 3.5.4.16
   2,5-Diamino-6-(5'-triphosphoryl-3',4'-trihydroxy-2'-oxopentyl)- amino-4-oxopyrimidine → H2O + 7,8-Dihydroneopterin 3'-triphosphate  (cytosol_0)
   Genes: TBepi2057_CDS_1633

5. 2-Amino-4-hydroxy-6-(D-erythro-1,2,3-trihydroxypropyl)-7,8-, EC 4.1.2.25
   Dihydroneopterin ⇌ 6-hydroxymethyl dihydropterin + Glycolaldehyde  (cytosol_0)
   Genes: TBepi2057_CDS_1631

6. 2-Amino-4-hydroxy-6-hydroxymethyl-7,8-dihydropteridine:4-, EC 2.5.1.15
   6-hydroxymethyl dihydropterin + ABEE ⇌ Dihydropteroate + H2O  (cytosol_0)
   Genes: TBepi2057_CDS_1632

7. 7,8-dihydropteroate:L-glutamate ligase (ADP-forming), EC 6.3.2.17
   Dihydropteroate + ATP + L-Glutamate → H+ + Dihydrofolate + Phosphate + ADP  (cytosol_0)
   Genes: TBepi2057_CDS_1871 and TBepi2057_CDS_1871

8. ATP:2-amino-4-hydroxy-6-hydroxymethyl-7,8-dihydropteridine, EC 2.7.6.3
   6-hydroxymethyl dihydropterin + ATP ⇌ AMP + 2-Amino-4-hydroxy-6-hydroxymethyl-7-8-dihydropteridinediphosphate  (cytosol_0)
   Genes: TBepi2057_CDS_1630

9. 2-Amino-4-hydroxy-6-hydroxymethyl-7,8-dihydropteridine-, EC 2.5.1.15
   2-Amino-4-hydroxy-6-hydroxymethyl-7-8-dihydropteridinediphosphate + ABEE → Dihydropteroate + PPi  (cytosol_0)
   Genes: TBepi2057_CDS_1632

10. chorismate:L-glutamine aminotransferase, EC 2.6.1.85
   L-Glutamine + Chorismate ⇌ ADC + L-Glutamate  (cytosol_0)
   Genes: TBepi2057_CDS_1942 or TBepi2057_CDS_1942

11. Tetrahydrofolate:L-glutamate gamma-ligase (ADP-forming), EC 6.3.2.17
   ATP + Tetrahydrofolate + L-Glutamate → H+ + Phosphate + THF-L-glutamate + ADP  (cytosol_0)
   Genes: TBepi2057_CDS_1871 and TBepi2057_CDS_1871

Subsystem: Folate biosynthesis